One subsystem of 16bestgem Ectocarpus sp7, a genome-scale metabolic model of Ectocarpus: 3 reactions and 25 genes.

reaction | equation | compartment | EC | gene rule | PMID
ATP:D-galactose 1-phosphotransferase | α-D-galactopyranose + ATP <=> H+ + α-D-galactose 1-phosphate + ADP | cytosol | - | (Ec_04_000280_1) or (Ec_01_009320_1) or (Ec_04_004180_1) or (Ec_04_004180_1 and Ec_04_000280_1) or (Ec_07_007690_1 and Ec_07_007740_1 and Ec_07_007690_2) or (Ec_07_003260_1) or (Ec_07_007670_1 and Ec_07_007690_2 and Ec_08_005080_1 and Ec_07_007690_1 and Ec_07_007740_1 and Ec_07_005510_1 and Ec_07_007660_1) or (Ec_07_007690_1 and Ec_07_007690_2) or (Ec_07_005510_1) or (Ec_07_007760_1) or (Ec_08_005080_1) or (Ec_02_004240_1) or (Ec_07_007670_1 and Ec_07_007690_2 and Ec_07_007690_1 and Ec_07_007740_1 and Ec_07_007660_1) or (Ec_07_007780_1 and Ec_07_007670_1 and Ec_07_007760_1 and Ec_07_007690_2 and Ec_07_007690_1 and Ec_08_005080_1 and Ec_07_007740_1 and Ec_07_005510_1 and Ec_07_007660_1 and Ec_19_001880_1 and Ec_07_007750_1 and Ec_07_003260_1) or (Ec_07_007740_1) or (Ec_07_007670_1) or (Ec_10_005250_1) | -
UTP-monosaccharide-1-phosphate uridylyltransferase | H+ + α-D-galactose 1-phosphate + UTP <=> UDP-α-D-galactose + diphosphate | cytosol | - | (Ec_03_002030_1) or (Ec_05_002180_1) or (Ec_23_002570_1) or (Ec_12_002300_1) or (Ec_01_009320_1) or (Ec_05_002180_1 and Ec_03_002030_1) or (Ec_00_010520_1) | -
UDPglucose 4-epimerase | UDP-α-D-glucose <=> UDP-α-D-galactose | cytosol | - | (Ec_05_006710_1) or (Ec_23_002560_1) or (Ec_06_004510_1) or (Ec_05_006710_1 and Ec_23_002560_1) | -

Subsystem: D-galactose detoxification